One subsystem of blankName (saracardoso/Metabolic_Models), a genome-scale metabolic model of Homo sapiens: 75 reactions and 53 genes.

1. MAR02472, EC 1.14.19.-
   H+ + linolenoyl-CoA + NADPH + O2 => (6Z,9Z,12Z,15Z)-octadecatetraenoyl-CoA + 2 H2O + NADP+  (cytosol)
   Genes: FADS2 or FADS1 or FADS3 Closed in the default model.

2. MAR02475, EC 2.3.1.199
   (6Z,9Z,12Z,15Z)-octadecatetraenoyl-CoA + H+ + malonyl-CoA => 3-keto-eicosa-8,11,14,17-all-cis-tetraenoyl-CoA + CO2 + CoA  (cytosol)
   Genes: ELOVL5 or ELOVL1 or ELOVL4 or ELOVL3 or ELOVL7 or ELOVL6 or ELOVL2
   Evidence: PMID 10970790, 10970790

3. MAR02478, EC 1.1.1.330
   3-keto-eicosa-8,11,14,17-all-cis-tetraenoyl-CoA + H+ + NADPH => 3(S)-hydroxy-all-cis-8,11,14,17-eicosatetraenoyl-CoA + NADP+  (cytosol)
   Genes: HSD17B12
   Evidence: PMID 10970790, 10970790

4. MAR02480, EC 4.2.1.134
   3(S)-hydroxy-all-cis-8,11,14,17-eicosatetraenoyl-CoA => eicosa-(2E,8Z,11Z,14Z,17Z)-pentaenoyl-CoA + H2O  (cytosol)
   Genes: HACD3 or HIGD2A or HACD1 or HACD4 or HACD2
   Evidence: PMID 10970790, 10970790

5. MAR02482, EC 1.3.1.93
   eicosa-(2E,8Z,11Z,14Z,17Z)-pentaenoyl-CoA + H+ + NADPH => (8Z,11Z,14Z,17Z)-eicosatetraenoyl-CoA + NADP+  (cytosol)
   Genes: TECR or TECRL
   Evidence: PMID 10970790, 10970790

6. MAR02484, EC 1.14.19.-
   (8Z,11Z,14Z,17Z)-eicosatetraenoyl-CoA + H+ + NADPH + O2 => (5Z,8Z,11Z,14Z,17Z)-eicosapentaenoyl-CoA + 2 H2O + NADP+  (cytosol)
   Genes: FADS2 or FADS1 or FADS3 Closed in the default model.

7. MAR02486, EC 2.3.1.199
   (5Z,8Z,11Z,14Z,17Z)-eicosapentaenoyl-CoA + H+ + malonyl-CoA => 3-oxo-docosa-7,10,13,16,19-all-cis-pentaenoyl-CoA + CO2 + CoA  (cytosol)
   Genes: ELOVL5 or ELOVL1 or ELOVL4 or ELOVL3 or ELOVL7 or ELOVL6 or ELOVL2
   Evidence: PMID 10970790, 10970790

8. MAR02489, EC 1.1.1.330
   3-oxo-docosa-7,10,13,16,19-all-cis-pentaenoyl-CoA + H+ + NADPH => 3(S)-hydroxy-docosa-7,10,13,16,19-all-cis-pentaenoyl-CoA + NADP+  (cytosol)
   Genes: HSD17B12
   Evidence: PMID 10970790, 10970790

9. MAR02491, EC 4.2.1.134
   3(S)-hydroxy-docosa-7,10,13,16,19-all-cis-pentaenoyl-CoA => 2-trans-7,10,13,16,19-all-cis-docosahexaenoyl-CoA + H2O  (cytosol)
   Genes: HACD3 or HIGD2A or HACD1 or HACD4 or HACD2
   Evidence: PMID 10970790, 10970790

10. MAR02493, EC 1.3.1.93
   2-trans-7,10,13,16,19-all-cis-docosahexaenoyl-CoA + H+ + NADPH => (7Z,10Z,13Z,16Z,19Z)-docosapentaenoyl-CoA + NADP+  (cytosol)
   Genes: TECR or TECRL
   Evidence: PMID 10970790, 10970790

11. MAR02495
   (7Z,10Z,13Z,16Z,19Z)-docosapentaenoyl-CoA + H+ + NADPH + O2 => (4Z,7Z,10Z,13Z,16Z,19Z)-docosahexaenoyl-CoA + 2 H2O + NADP+  (cytosol) Closed in the default model.

12. MAR02497, EC 2.3.1.199
   (7Z,10Z,13Z,16Z,19Z)-docosapentaenoyl-CoA + H+ + malonyl-CoA => 3-oxo-tetracosa-9,12,15,18,21-all-cis-pentaenoyl-CoA + CO2 + CoA  (cytosol)
   Genes: ELOVL5 or ELOVL1 or ELOVL4 or ELOVL3 or ELOVL7 or ELOVL6 or ELOVL2
   Evidence: PMID 10970790, 10970790 Closed in the default model.

13. MAR02499, EC 1.1.1.330
   3-oxo-tetracosa-9,12,15,18,21-all-cis-pentaenoyl-CoA + H+ + NADPH => 3(S)-hydroxy-tetracosa-9,12,15,18,21-all-cis-pentaenoyl-CoA + NADP+  (cytosol)
   Genes: HSD17B12
   Evidence: PMID 10970790, 10970790

14. MAR02501, EC 4.2.1.134
   3(S)-hydroxy-tetracosa-9,12,15,18,21-all-cis-pentaenoyl-CoA => 2-trans-9,12,15,18,21-all-cis-tetracosahexaenoyl-CoA + H2O  (cytosol)
   Genes: HACD3 or HIGD2A or HACD1 or HACD4 or HACD2
   Evidence: PMID 10970790, 10970790

15. MAR02503, EC 1.3.1.93
   2-trans-9,12,15,18,21-all-cis-tetracosahexaenoyl-CoA + H+ + NADPH => (9Z,12Z,15Z,18Z,21Z)-tetracosapentaenoyl-CoA + NADP+  (cytosol)
   Genes: TECR or TECRL
   Evidence: PMID 10970790, 10970790

16. MAR02505, EC 1.14.19.3
   (9Z,12Z,15Z,18Z,21Z)-tetracosapentaenoyl-CoA + H+ + NADH + O2 => (6Z,9Z,12Z,15Z,18Z,21Z)-tetracosahexaenoyl-CoA + 2 H2O + NAD+  (cytosol)
   Genes: FADS2 or FADS1 or FADS3

17. MAR02515, EC 2.3.1.199
   (8Z,11Z,14Z,17Z)-eicosatetraenoyl-CoA + H+ + malonyl-CoA => 3-oxo-docosa-10,13,16,19-all-cis-tetraenoyl-CoA + CO2 + CoA  (cytosol)
   Genes: ELOVL5 or ELOVL1 or ELOVL4 or ELOVL3 or ELOVL7 or ELOVL6 or ELOVL2
   Evidence: PMID 10970790, 10970790

18. MAR02516, EC 1.1.1.330
   3-oxo-docosa-10,13,16,19-all-cis-tetraenoyl-CoA + H+ + NADPH => 3(S)-hydroxy-docosa-10,13,16,19-all-cis-tetraenoyl-CoA + NADP+  (cytosol)
   Genes: HSD17B12
   Evidence: PMID 10970790, 10970790

19. MAR02518, EC 4.2.1.134
   3(S)-hydroxy-docosa-10,13,16,19-all-cis-tetraenoyl-CoA => H2O + trans,cis,cis,cis,cis-2,10,13,16,19-docosapentaenoyl-CoA  (cytosol)
   Genes: HACD3 or HIGD2A or HACD1 or HACD4 or HACD2
   Evidence: PMID 10970790, 10970790

20. MAR02520, EC 1.3.1.93
   H+ + NADPH + trans,cis,cis,cis,cis-2,10,13,16,19-docosapentaenoyl-CoA => 10,13,16,19-docosatetraenoyl-CoA + NADP+  (cytosol)
   Genes: TECR or TECRL
   Evidence: PMID 10970790, 10970790

21. MAR02522, EC 2.3.1.199
   10,13,16,19-docosatetraenoyl-CoA + H+ + malonyl-CoA => 3-oxo-tetracosa-12,15,18,21-all-cis-tetraenoyl-CoA + CO2 + CoA  (cytosol)
   Genes: ELOVL5 or ELOVL1 or ELOVL4 or ELOVL3 or ELOVL7 or ELOVL6 or ELOVL2
   Evidence: PMID 10970790, 10970790

22. MAR02524, EC 1.1.1.330
   3-oxo-tetracosa-12,15,18,21-all-cis-tetraenoyl-CoA + H+ + NADPH => 3(S)-hydroxy-tetracosa-12,15,18,21-all-cis-tetraenoyl-CoA + NADP+  (cytosol)
   Genes: HSD17B12
   Evidence: PMID 10970790, 10970790

23. MAR02526, EC 4.2.1.134
   3(S)-hydroxy-tetracosa-12,15,18,21-all-cis-tetraenoyl-CoA => H2O + trans,cis,cis,cis,cis-2,12,15,18,21-tetracosapentaenoyl-CoA  (cytosol)
   Genes: HACD3 or HIGD2A or HACD1 or HACD4 or HACD2
   Evidence: PMID 10970790, 10970790

24. MAR02528, EC 1.3.1.93
   H+ + NADPH + trans,cis,cis,cis,cis-2,12,15,18,21-tetracosapentaenoyl-CoA => 12,15,18,21-tetracosatetraenoyl-CoA + NADP+  (cytosol)
   Genes: TECR or TECRL
   Evidence: PMID 10970790, 10970790

25. MAR02510, EC 1.3.3.6
   (6Z,9Z,12Z,15Z,18Z,21Z)-tetracosahexaenoyl-CoA + O2 => delta2-THA-CoA + H2O2  (peroxisome)
   Genes: ACOX3 or ACOX1
   Evidence: PMID 11734209, 11734209

26. MAR02511, EC 4.2.1.17
   delta2-THA-CoA + H2O => 3-hydroxy-THA-CoA  (peroxisome)
   Genes: HADHA and EHHADH and ECI1 and ECI2
   Evidence: PMID 11734209, 11734209

27. MAR02512, EC 1.1.1.35, 1.1.1.211
   3-hydroxy-THA-CoA + NAD+ => 3-keto-THA-CoA + H+ + NADH  (peroxisome)
   Genes: ACAA1 and EHHADH and HSD17B4
   Evidence: PMID 11734209, 11734209

28. MAR02513, EC 2.3.1.16
   3-keto-THA-CoA + CoA => (4Z,7Z,10Z,13Z,16Z,19Z)-docosahexaenoyl-CoA + acetyl-CoA  (peroxisome)
   Genes: ACAA1 and MYO5B
   Evidence: PMID 11734209, 11734209

29. MAR02530, EC 2.3.1.199
   H+ + linolenoyl-CoA + malonyl-CoA => 3-oxoeicosa-cis,cis,cis-11,14,17-trienoyl-CoA + CO2 + CoA  (cytosol)
   Genes: ELOVL5 or ELOVL1 or ELOVL4 or ELOVL3 or ELOVL7 or ELOVL6 or ELOVL2
   Evidence: PMID 10970790, 10970790

30. MAR02533, EC 1.1.1.330
   3-oxoeicosa-cis,cis,cis-11,14,17-trienoyl-CoA + H+ + NADPH => (3S)-hydroxy-eicosa-cis,cis,cis-11,14,17-trienoyl-CoA + NADP+  (cytosol)
   Genes: HSD17B12
   Evidence: PMID 10970790, 10970790

31. MAR02535, EC 4.2.1.134
   (3S)-hydroxy-eicosa-cis,cis,cis-11,14,17-trienoyl-CoA => H2O + trans,cis,cis,cis-2,11,14,17-eicosatetraenoyl-CoA  (cytosol)
   Genes: HACD3 or HIGD2A or HACD1 or HACD4 or HACD2
   Evidence: PMID 10970790, 10970790

32. MAR02537, EC 1.3.1.93
   H+ + NADPH + trans,cis,cis,cis-2,11,14,17-eicosatetraenoyl-CoA => (11Z,14Z,17Z)-eicosatrienoyl-CoA + NADP+  (cytosol)
   Genes: TECR or TECRL
   Evidence: PMID 10970790, 10970790

33. MAR02540, EC 2.3.1.199
   (11Z,14Z,17Z)-eicosatrienoyl-CoA + H+ + malonyl-CoA => 3-oxo-docosa-13,16,19-all-cis-trienoyl-CoA + CO2 + CoA  (cytosol)
   Genes: ELOVL5 or ELOVL1 or ELOVL4 or ELOVL3 or ELOVL7 or ELOVL6 or ELOVL2
   Evidence: PMID 10970790, 10970790

34. MAR02541, EC 1.1.1.330
   3-oxo-docosa-13,16,19-all-cis-trienoyl-CoA + H+ + NADPH => 3(S)-hydroxy-docosa-13,16,19-all-cis-trienoyl-CoA + NADP+  (cytosol)
   Genes: HSD17B12
   Evidence: PMID 10970790, 10970790

35. MAR02542, EC 4.2.1.134
   3(S)-hydroxy-docosa-13,16,19-all-cis-trienoyl-CoA => H2O + trans,cis,cis,cis-2,13,16,19-docosatetraenoyl-CoA  (cytosol)
   Genes: HACD3 or HIGD2A or HACD1 or HACD4 or HACD2
   Evidence: PMID 10970790, 10970790

36. MAR02543, EC 1.3.1.93
   H+ + NADPH + trans,cis,cis,cis-2,13,16,19-docosatetraenoyl-CoA => 13,16,19-docosatrienoyl-CoA + NADP+  (cytosol)
   Genes: TECR or TECRL
   Evidence: PMID 10970790, 10970790

37. MAR02544, EC 1.13.11.34
   EPA + O2 => 5(S)-HpEPE  (cytosol)
   Genes: ALOX5
   Evidence: PMID 10617998

38. MAR02545
   5(S)-HEPE + H2O <=> 5(S)-HpEPE + 2 H+  (cytosol)
   Evidence: PMID 6330066

39. MAR02549
   5(S)-HpEPE <=> H2O + leukotriene A5  (cytosol)
   Evidence: PMID 8847485

40. MAR02550
   H2O + leukotriene A5 => 5,12-dihydroxy-(6E)-LTB5  (cytosol)
   Evidence: PMID 8847485

41. MAR02551, EC 3.3.2.6
   H2O + leukotriene A5 <=> leukotriene B5  (cytosol)
   Genes: LTA4H
   Evidence: PMID 6330066, 6096400

42. MAR02553, EC 1.14.13.30
   H+ + leukotriene B5 + NADPH + O2 => 20-hydroxy-LTB5 + H2O + NADP+  (cytosol)
   Genes: CYP4F11 or CYP4F22 or CYP4F2 or CYP4F8 or CYP4F3
   Evidence: PMID 8847485

43. MAR02552, EC 4.4.1.20
   GSH + leukotriene A5 <=> leukotriene C5  (cytosol)
   Genes: LTC4S
   Evidence: PMID 6096400, 6330066

44. MAR02556, EC 2.3.2.2
   H2O + leukotriene C5 <=> glutamate + leukotriene D5  (cytosol)
   Genes: GGT5 or GGT1 or GGTLC2 or GGT7 or GGT2P or GGT6 or GGTLC3
   Evidence: PMID 6096400, 6330066

45. MAR02546, EC 1.1.1.184
   5(S)-HEPE + NADP+ <=> 5-oxo-EPE + H+ + NADPH  (cytosol)
   Genes: DHRS4 or CBR1 or CBR3
   Evidence: PMID 8847485

46. MAR02548, EC 1.1.1.184
   5(S)-HEPE + NADP+ <=> 5-oxo-EPE + H+ + NADPH  (peroxisome)
   Genes: DHRS4 or CBR1 or CBR3
   Evidence: PMID 8847485

47. MAR02555, EC 1.14.13.30
   H+ + leukotriene B5 + NADPH + O2 => 20-hydroxy-LTB5 + H2O + NADP+  (endoplasmic reticulum)
   Genes: CYP4F11 or CYP4F22 or CYP4F2 or CYP4F8 or CYP4F3
   Evidence: PMID 8847485

48. MAR02557, EC 1.14.99.1
   EPA + O2 => 15(R)-HpEPE  (cytosol)
   Genes: PTGS2 or PTGS1
   Evidence: PMID 11034610

49. MAR02558
   15(R)-HpEPE => 15(S)-HpEPE  (cytosol) Closed in the default model.

50. MAR02560
   15(R)-HEPE + H2O <=> 15(R)-HpEPE + 2 H+  (cytosol)

51. MAR02559
   15(S)-HEPE + H2O => 15(S)-HpEPE + 2 H+  (cytosol)
   Evidence: PMID 11034610 Closed in the default model.

52. MAR02561, EC 1.13.11.34
   15(R)-HEPE + O2 => 5(S),6(S)-epoxy-15(R)-HEPE + H2O  (cytosol)
   Genes: ALOX5

53. MAR02562, EC 3.3.2.9, 3.3.2.10
   5(S),6(S)-epoxy-15(R)-HEPE + H2O => 15-epi-lipoxin B5  (cytosol)
   Genes: EPHX2 or EPHX1
   Evidence: PMID 11034610

54. MAR02563, EC 3.3.2.9, 3.3.2.10
   5(S),6(S)-epoxy-15(R)-HEPE + H2O => 15-epi-lipoxin A5  (cytosol)
   Genes: EPHX2 or EPHX1
   Evidence: PMID 11034610

55. MAR02565, EC 1.13.11.34
   EPA + O2 => 5(S)-HpEPE  (nucleus)
   Genes: ALOX5
   Evidence: PMID 10617998

56. MAR02566, EC 1.14.99.1
   EPA + O2 => 15(R)-HpEPE  (nucleus)
   Genes: PTGS2 or PTGS1
   Evidence: PMID 11034610

57. MAR02567
   15(R)-HEPE + H2O <=> 15(R)-HpEPE + 2 H+  (nucleus)

58. MAR02568, EC 1.13.11.34
   15(R)-HEPE + O2 => 5(S),6(S)-epoxy-15(R)-HEPE + H2O  (nucleus)
   Genes: ALOX5
   Evidence: PMID 11034610

59. MAR02570, EC 1.14.99.1
   EPA + O2 => 15(R)-HpEPE  (endoplasmic reticulum)
   Genes: PTGS2 or PTGS1
   Evidence: PMID 11034610

60. MAR02571
   15(R)-HEPE + H2O <=> 15(R)-HpEPE + 2 H+  (endoplasmic reticulum)

61. MAR02572, EC 1.13.11.34
   15(R)-HEPE + O2 => 5(S),6(S)-epoxy-15(R)-HEPE + H2O  (endoplasmic reticulum)
   Genes: ALOX5
   Evidence: PMID 11034610

62. MAR02573, EC 3.3.2.9, 3.3.2.10
   5(S),6(S)-epoxy-15(R)-HEPE + H2O => 15-epi-lipoxin A5  (endoplasmic reticulum)
   Genes: EPHX2 or EPHX1
   Evidence: PMID 11034610

63. MAR02574, EC 3.3.2.9, 3.3.2.10
   5(S),6(S)-epoxy-15(R)-HEPE + H2O => 15-epi-lipoxin B5  (endoplasmic reticulum)
   Genes: EPHX2 or EPHX1
   Evidence: PMID 11034610

64. MAR02576, EC 1.14.99.1
   EPA + O2 => 15(R)-HpEPE  (peroxisome)
   Genes: PTGS2 or PTGS1
   Evidence: PMID 11034610

65. MAR02577
   15(R)-HEPE + H2O <=> 15(R)-HpEPE + 2 H+  (peroxisome)

66. MAR02578, EC 1.13.11.34
   15(R)-HEPE + O2 => 5(S),6(S)-epoxy-15(R)-HEPE + H2O  (peroxisome)
   Genes: ALOX5

67. MAR02579, EC 3.3.2.9, 3.3.2.10
   5(S),6(S)-epoxy-15(R)-HEPE + H2O => 15-epi-lipoxin A5  (peroxisome)
   Genes: EPHX2 or EPHX1
   Evidence: PMID 11034610

68. MAR02580, EC 3.3.2.9, 3.3.2.10
   5(S),6(S)-epoxy-15(R)-HEPE + H2O => 15-epi-lipoxin B5  (peroxisome)
   Genes: EPHX2 or EPHX1
   Evidence: PMID 11034610

69. MAR02581, EC 1.14.99.1
   EPA + H+ + NADPH + 2 O2 => H2O + NADP+ + PGH3  (cytosol)
   Genes: PTGS2 or PTGS1 or TBCB Closed in the default model.

70. MAR02583, EC 5.3.99.3
   PGH3 => prostaglandin E3  (cytosol)
   Genes: PTGES3 or PTGES2 or PTGES
   Evidence: PMID 12234478 Closed in the default model.

71. MAR02582, EC 1.14.99.1
   EPA + H+ + NADPH + 2 O2 => H2O + NADP+ + PGH3  (nucleus)
   Genes: PTGS2 or PTGS1 or TBCB Closed in the default model.

72. MAR02584, EC 5.3.99.3
   PGH3 => prostaglandin E3  (nucleus)
   Genes: PTGES3 or PTGES2 or PTGES
   Evidence: PMID 12234478 Closed in the default model.

73. MAR02586, EC 1.13.11.34
   (18R)-HEPE + O2 => 5,6-epoxy,(18R)-HEPE + H2O  (cytosol)
   Genes: ALOX5

74. MAR02587
   5,12,18R-TriHEPE <=> 5,6-epoxy,(18R)-HEPE + H2O  (cytosol)
   Evidence: PMID 11034610

75. MAR02588, EC 1.13.11.34
   (18R)-hydroxy-(5Z,8Z,11Z,14Z,16E)-eicosapentaenoic acid + O2 <=> 5,6-epoxy,(18R)-HEPE + H2O  (cytosol)
   Genes: ALOX5
   Evidence: PMID 11034610

Genes: FADS2, FADS1, FADS3, ELOVL5, ELOVL1, ELOVL4, ELOVL3, ELOVL7, ELOVL6, ELOVL2, HSD17B12, HACD3, HIGD2A, HACD1, HACD4, HACD2, TECR, TECRL, ACOX3, ACOX1, HADHA, EHHADH, ECI1, ECI2, ACAA1, HSD17B4, MYO5B, ALOX5, DHRS4, CBR1, CBR3, LTA4H, LTC4S, CYP4F11, CYP4F22, CYP4F2, CYP4F8, CYP4F3, GGT5, GGT1, GGTLC2, GGT7, GGT2P, GGT6, GGTLC3, PTGS2, PTGS1, EPHX2, EPHX1, TBCB, PTGES3, PTGES2, PTGES

Subsystem: Omega-3 fatty acid metabolism